Path2Models BMID000000141406: Ubiquinone and other terpenoid-quinone biosynthesis
Organism: Wolbachia pipientis wMel
46 reactions and 19 genes.
The model assigns no subsystems; reactions are grouped by the KEGG pathway of their KEGG reaction, so a group may be only a fragment of its pathway. Arrows are two-way because the pipeline did not curate directions.

reaction | equation | compartment | EC | gene rule | PMID
MNXR3953_i: S-adenosyl-L-methionine:3-(all-trans-octaprenyl)benzene-1,2-diol 2-O-methyltransferase | H(+) + 2-methoxy-6-(all-trans-octaprenyl)phenol + S-adenosyl-L-homocysteine <-> S-adenosyl-L-methionine + 3-(all-trans-octaprenyl)benzene-1,2-diol | intracellular | 2.1.1.222, 2.1.1.64 | WD0350 | -
MNXR15867_i: R04987 | 3-(all-trans-octaprenyl)benzene-1,2-diol + H2O + NADP(+) <-> H(+) + 2-octaprenylphenol + dioxygen + NADPH | intracellular | 1.14.13.- | WD0939 | -
MNXR3978_i: 3-octaprenyl-4-hydroxybenzoate carboxy-lyase | H(+) + 4-hydroxy-3-octaprenylbenzoate <-> CO(2) + 2-octaprenylphenol | intracellular | 4.1.1.- | WD0556 or WD1315 | -
MNXR59754_i: 4-hydroxy-3-polyprenylbenzoate carboxy-lyase | H(+) + 4-Hydroxy-3-polyprenylbenzoate <-> CO(2) + 2-Polyprenylphenol | intracellular | 4.1.1.- | WD0556 or WD1315 | -
MNXR18370_i: 2-polyprenylphenol,NADPH:oxygen oxidoreductase (6-hydroxylating) | H2O + NADP(+) + 2-Polyprenyl-6-hydroxyphenol <-> H(+) + dioxygen + 2-Polyprenylphenol + NADPH | intracellular | - | WD0939 | -
MNXR60918_i: R08775 | H2O + NADP(+) + 2-Polyprenyl-3-methyl-5-hydroxy-6-methoxy-1,4-benzoquinone <-> H(+) + dioxygen + NADPH + 2-Polyprenyl-3-methyl-6-methoxy-1,4-benzoquinone | intracellular | 1.14.13.- | WD1100 | -
MNXR60917_i: R08774 | S-adenosyl-L-homocysteine + 2-Polyprenyl-3-methyl-6-methoxy-1,4-benzoquinone <-> S-adenosyl-L-methionine + 2-Polyprenyl-6-methoxy-1,4-benzoquinone | intracellular | 2.1.1.201 | WD0393 | -
MNXR18374_i: R08773 | H2O + 2-Polyprenyl-6-methoxy-1,4-benzoquinone <-> dioxygen + 2-Polyprenyl-6-methoxyphenol | intracellular | 1.14.13.- | WD0177 | -
MNXR18371_i: S-adenosyl-L-methionine:3-polyprenylcatechol 1-O-methyltransferase | H(+) + S-adenosyl-L-homocysteine + 2-Polyprenyl-6-methoxyphenol <-> S-adenosyl-L-methionine + 2-Polyprenyl-6-hydroxyphenol | intracellular | 2.1.1.222 | WD0350 | -
MNXR60921_i: R08781 | S-adenosyl-L-homocysteine + Ubiquinone <-> S-adenosyl-L-methionine + 2-Polyprenyl-3-methyl-5-hydroxy-6-methoxy-1,4-benzoquinone | intracellular | 2.1.1.114, 2.1.1.64 | WD0350 | -
MNXR59897_i: R05614 | H(+) + S-adenosyl-L-homocysteine + Ubiquinone-8 <-> S-adenosyl-L-methionine + 5-hydroxy-6-methoxy-3-methyl-2-octaprenyl-1,4-benzoquinone | intracellular | 2.1.1.64 | WD0350 | -
MNXR60302_i: R06859 | H(+) + Phylloquinone + S-adenosyl-L-homocysteine <-> S-adenosyl-L-methionine + demethylphylloquinone | intracellular | 2.1.1.163 | WD0393 | -
MNXR59755_i: S-adenosyl-L-methione:demethylmenaquinone methyltransferase | H(+) + S-adenosyl-L-homocysteine + Menaquinone <-> S-adenosyl-L-methionine + 2-Demethylmenaquinone | intracellular | 2.1.1.163 | WD0393 | -
MNXR56039_i: methyltransferase | H(+) + S-adenosyl-L-homocysteine + 2-Octaprenyl-3-methyl-6-methoxy-1,4-benzoquinone <-> S-adenosyl-L-methionine + 6-methoxy-2-octaprenyl-1,4-benzoquinone | intracellular | 2.1.1.163, 2.1.1.201 | WD0393 | -
MNXR36135_i: R04989 | 2-methoxy-6-(all-trans-octaprenyl)phenol + dioxygen + NADPH <-> 6-methoxy-2-octaprenyl-1,4-benzoquinone + H2O + NADP(+) | intracellular | 1.14.13.- | WD0177 | -
MNXR59753_i: R04984 | H(+) + H2O + NADP(+) + 2-Hexaprenyl-3-methyl-5-hydroxy-6-methoxy-1,4-benzoquinone <-> H(+) + dioxygen + NADPH + 2-Hexaprenyl-3-methyl-6-methoxy-1,4-benzoquinone | intracellular | 1.14.13.- | WD1100 | -
MNXR120_i: 4-Hydroxyphenylpyruvate:oxygen oxidoreductase (hydroxylating,decarboxylating) | CO(2) + homogentisate <-> 3-(4-hydroxyphenyl)pyruvate + dioxygen | intracellular | 1.13.11.27 | MetaCyc_FBGN0036992_MONOMER | -
MNXR32524_i: L-tyrosine:2-oxoglutarate aminotransferase | 2-oxoglutarate + L-tyrosine zwitterion <-> 3-(4-hydroxyphenyl)pyruvate + L-glutamate | intracellular | 2.6.1.1, 2.6.1.5, 2.6.1.57, 2.6.1.9 | WD1029 or MetaCyc_FBGN0030558_MONOMER | -
MNXR119_i: 4-hydroxyphenyllactate:NAD+ oxidoreductase | H(+) + NADH(2-) + 3-(4-hydroxyphenyl)pyruvate <-> NAD(+) + (R)-3-(4-hydroxyphenyl)lactate | intracellular | 1.1.1.222, 1.1.1.237 | - | -
MNXR4972_i: 3-(4-hydroxyphenyl)lactate hydro-lyase (4-coumarate-forming) | (R)-3-(4-hydroxyphenyl)lactate <-> H2O + trans-4-coumarate | intracellular | 4.2.1.- | - | -
MNXR7111_i: trans-cinnamate,NADPH:oxygen oxidoreductase (4-hydroxylating) | H2O + NADP(+) + trans-4-coumarate <-> H(+) + dioxygen + (2E)-3-phenylprop-2-enoate + NADPH | intracellular | 1.14.13.11 | - | -
MNXR227_i: 4-Coumarate:CoA ligase (AMP-forming) | diphosphate(3-) + AMP + 4-coumaroyl-CoA <-> CoA + ATP + trans-4-coumarate | intracellular | 6.2.1.12 | MetaCyc_FBGN0038734_MONOMER or MetaCyc_FBGN0035641_MONOMER or MetaCyc_FBGN0033733_MONOMER or MetaCyc_FBGN0034553_MONOMER or MetaCyc_FBGN0035006_MONOMER | -
MNXR18369_i: R08767 | H(+) + NADH(2-) + acetyl-CoA(4-) + 4-hydroxybenzoyl-CoA(4-) <-> CoA + H2O + 4-coumaroyl-CoA + NAD(+) | intracellular | - | - | -
MNXR10355_i: S-adenosyl-L-methionine:delta-tocopherol 5-O-methyltransferase | H(+) + S-adenosyl-L-homocysteine + beta-tocopherol <-> S-adenosyl-L-methionine + delta-tocopherol | intracellular | 2.1.1.95 | - | -
MNXR17347_i: R07503 | delta-tocopherol <-> 2-methyl-6-phytyl-1,4-benzoquinol | intracellular | - | - | -
MNXR60424_i: phytyl-diphosphate:homogentisate phytyltransferase (decarboxylating) | H(+) + homogentisate + Phytyl diphosphate <-> H(+) + diphosphate(3-) + CO(2) + 2-methyl-6-phytyl-1,4-benzoquinol | intracellular | 2.5.1.- | - | -
MNXR5592_i: R07501 | H(+) + S-adenosyl-L-homocysteine + 2,3-dimethyl-6-phytyl-1,4-benzoquinol <-> S-adenosyl-L-methionine + 2-methyl-6-phytyl-1,4-benzoquinol | intracellular | 2.1.1.- | - | -
MNXR15764_i: S-adenosyl-L-methionine:3-hexaprenyl-4,5-dihydroxylate O-methyltransferase | H(+) + S-adenosyl-L-homocysteine + 3-all-trans-hexaprenyl-4-hydroxy-5-methoxybenzoate <-> S-adenosyl-L-methionine + 3-all-trans-hexaprenyl-4,5-dihydroxybenzoate | intracellular | 2.1.1.114 | MetaCyc_FBGN0032922_MONOMER | -
MNXR6233_i: S-adenosyl-L-methionine:gamma-tocopherol 5-O-methyltransferase | H(+) + S-adenosyl-L-homocysteine + (+)-alpha-tocopherol <-> S-adenosyl-L-methionine + gamma-tocopherol | intracellular | 2.1.1.95 | - | -
MNXR6222_i: R07502 | gamma-tocopherol <-> 2,3-dimethyl-6-phytyl-1,4-benzoquinol | intracellular | - | - | -
MNXR60922_i: all-trans-nonaprenyl-diphosphate:homogentisate nonaprenyltransferase (decarboxylating) | H(+) + homogentisate + Solanesyl diphosphate <-> H(+) + diphosphate(3-) + CO(2) + 2-methyl-6-solanyl-1,4-benzoquinol | intracellular | 2.5.1.- | - | -
MNXR16951_i: R06866 | H(+) + 3-all-trans-hexaprenyl-4-hydroxy-5-methoxybenzoate <-> CO(2) + 2-hexaprenyl-6-methoxyphenol | intracellular | 4.1.1.- | - | -
MNXR57284_i: 2-succinyl-5-enolpyruvyl-6-hydroxy-3-cyclohexene-1-carboxylate synthase | H(+) + 2-oxoglutarate + isochorismate(2-) <-> CO(2) + 2-succinyl-5-enolpyruvyl-6-hydroxy-3-cyclohexene-1-carboxylate | intracellular | 2.2.1.9 | - | -
MNXR57288_i: 2-succinyl-6-hydroxy-2,4-cyclohexadiene-1-carboxylate synthase | (1R,6R)-2-(3-carboxylatopropanoyl)-6-hydroxycyclohexa-2,4-diene-1-carboxylate + pyruvate <-> 2-succinyl-5-enolpyruvyl-6-hydroxy-3-cyclohexene-1-carboxylate | intracellular | 4.2.99.20 | - | -
MNXR59756_i: Polyisopentenylpyrolinate:4-hydroxybenzoate nonaprenyltransferase | H(+) + diphosphate(3-) + 4-Hydroxy-3-polyprenylbenzoate <-> 4-hydroxybenzoate + all-trans-Polyprenyl diphosphate | intracellular | 2.5.1.-, 2.5.1.39 | WD1316 | -
MNXR55621_i: all-trans-octaprenyl-diphosphate:4-hydroxybenzoate 3-octaprenyltransferase | 4-hydroxybenzoate + all-trans-Octaprenyl diphosphate <-> diphosphate(3-) + 4-hydroxy-3-octaprenylbenzoate | intracellular | 2.5.1.-, 2.5.1.39 | WD1316 or MetaCyc_FBGN0037574_MONOMER | -
MNXR59898_i: R05616 | all-trans-Hexaprenyl diphosphate + 4-hydroxybenzoate <-> diphosphate(3-) + 3-hexaprenyl-4-hydroxybenzoate | intracellular | 2.5.1.-, 2.5.1.39 | - | -
MNXR33936_i: O-Succinylbenzoate:CoA ligase (AMP-forming) | diphosphate(3-) + AMP + 4-(2'-carboxyphenyl)-4-oxobutyryl-CoA <-> CoA + 2-succinatobenzoate + ATP | intracellular | 6.2.1.26 | - | -
MNXR4945_i: (1R,6R)-6-hydroxy-2-succinylcyclohexa-2,4-diene-1-carboxylate hydrolyase (2-succinylbenzoate-forming) | 2-succinatobenzoate + H2O <-> (1R,6R)-2-(3-carboxylatopropanoyl)-6-hydroxycyclohexa-2,4-diene-1-carboxylate | intracellular | 4.2.1.113 | - | -
MNXR58354_i: solanesyl-diphosphate:4-hydroxybenzoate nonaprenyltransferase | H(+) + diphosphate(3-) + nonaprenyl-4-hydroxybenzoate <-> 4-hydroxybenzoate + Solanesyl diphosphate | intracellular | 2.5.1.39 | - | -
MNXR1161_i: chorismate pyruvate-lyase (4-hydroxybenzoate-forming) | 4-hydroxybenzoate + pyruvate <-> chorismate(2-) | intracellular | 4.1.3.40 | - | -
MNXR3070_i: chorismate hydroxymutase | chorismate(2-) <-> isochorismate(2-) | intracellular | 5.4.4.2, 5.4.99.6 | - | -
MNXR232_i: 4-Hydroxybenzoyl-CoA hydrolase | H2O + 4-hydroxybenzoyl-CoA(4-) <-> H(+) + CoA + 4-hydroxybenzoate | intracellular | 3.1.2.23 | - | -
MNXR59488_i: 2-methyl-3-phytyl-1,4-naphthoquinone:oxidized-dithiothreitol oxidoreductase | Phylloquinone + H2O + (4R,5R)-1,2-dithiane-4,5-diol <-> L-1,4-dithiothreitol + 2,3-epoxyphylloquinone | intracellular | 1.1.4.1 | MetaCyc_FBGN0053544_MONOMER | -
MNXR9109_i: 1,4-dihydroxy-2-naphthoyl-CoA hydrolase | H2O + 1,4-dihydroxy-2-naphthoyl-CoA(4-) <-> H(+) + CoA + 1,4-dihydroxy-2-naphthoate | intracellular | 3.1.2.28 | - | -
MNXR32993_i: 4-(2-carboxyphenyl)-4-oxobutanoyl-CoA dehydratase (cyclizing) | H2O + 1,4-dihydroxy-2-naphthoyl-CoA(4-) <-> H(+) + 4-(2'-carboxyphenyl)-4-oxobutyryl-CoA | intracellular | 4.1.3.36 | - | -